Organism: Rattus norvegicus
Category: Metabolic

## Steps
1. NADH + Dihydroxyacetone phosphate + Hydrogen Ion => NAD + Glycerol 3-phosphate; catalysed by Glycerol-3-phosphate dehydrogenase [NAD(+)], cytoplasmic (Gpd1l)
2. Osbondoyl-CoA + Glycerol 3-phosphate => Coenzyme A + LPA(22:5(4Z,7Z,10Z,13Z,16Z)/0:0); catalysed by Glycerol-3-phosphate acyltransferase 2, mitochondrial (Gpat2)
3. Transport: LPA(22:5(4Z,7Z,10Z,13Z,16Z)/0:0) [Mitochondrial Outer Membrane] => LPA(22:5(4Z,7Z,10Z,13Z,16Z)/0:0) [Endoplasmic Reticulum Membrane]
4. Osbondoyl-CoA + LPA(22:5(4Z,7Z,10Z,13Z,16Z)/0:0) => Coenzyme A + PA(22:5(4Z,7Z,10Z,13Z,16Z)/22:5(4Z,7Z,10Z,13Z,16Z)); catalysed by 1-acylglycerol-3-phosphate O-acyltransferase 1
5. Water + PA(22:5(4Z,7Z,10Z,13Z,16Z)/22:5(4Z,7Z,10Z,13Z,16Z)) => Phosphate + DG(22:5(4Z,7Z,10Z,13Z,16Z)/22:5(4Z,7Z,10Z,13Z,16Z)/0:0); catalysed by Lipin 2
6. Docosahexaenoyl-CoA + DG(22:5(4Z,7Z,10Z,13Z,16Z)/22:5(4Z,7Z,10Z,13Z,16Z)/0:0) => Coenzyme A + TG(22:5(4Z,7Z,10Z,13Z,16Z)/22:5(4Z,7Z,10Z,13Z,16Z)/22:6(4Z,7Z,10Z,13Z,16Z,19Z)); catalysed by Diacylglycerol O-acyltransferase (Dgat1)

## Linked pathways
Glycolysis via Dihydroxyacetone phosphate

## Proteins
Glycerol-3-phosphate dehydrogenase [NAD(+)] (Gpd1l, D3ZAP9); Glycerol-3-phosphate acyltransferase 2, mitochondrial (Gpat2, D3ZI76); 1-acylglycerol-3-phosphate O-acyltransferase 1; Lipin 2; Diacylglycerol O-acyltransferase 1 (Dgat1, Q9ERM3)

## Metabolites
Coenzyme A; DG(22:5(4Z,7Z,10Z,13Z,16Z)/22:5(4Z,7Z,10Z,13Z,16Z)/0:0); Dihydroxyacetone phosphate; Docosahexaenoyl-CoA; Glycerol 3-phosphate; Hydrogen Ion; LPA(22:5(4Z,7Z,10Z,13Z,16Z)/0:0); NAD; NADH; Osbondoyl-CoA; PA(22:5(4Z,7Z,10Z,13Z,16Z)/22:5(4Z,7Z,10Z,13Z,16Z)); Phosphate; TG(22:5(4Z,7Z,10Z,13Z,16Z)/22:5(4Z,7Z,10Z,13Z,16Z)/22:6(4Z,7Z,10Z,13Z,16Z,19Z)); Water

## Summary
A triglyceride (TG, triacylglycerol, TAG, or triacylglyceride) is an ester derived from glycerol and three fatty acids. Triglycerides are the main constituents of body fat in humans and other animals, as well as vegetable fat. They are also present in the blood to enable the bidirectional transference of adipose fat and blood glucose from the liver, and are a major component of human skin oils (Wikipedia). De novo biosynthesis of triglycerides is also known as the phosphatidic acid pathway, and it is mainly associated with the liver and adipose tissue. All membrane-localized enzymes are coloured dark green in the image. First, dihydroxyacetone phosphate (or glycerone phosphate) from glycolysis is used by the cytosolic enzyme glycerol-3-phosphate dehydrogenase [NAD(+)] to synthesize sn-glycerol 3-phosphate. Second, the mitochondrial outer membrane enzyme glycerol-3-phosphate acyltransferase esterifies an acyl-group to the sn-1 position of sn-glycerol 3-phosphate to form 1-acyl-sn-glycerol 3-phosphate (lysophosphatidic acid or LPA). The next three steps are localized to the endoplasmic reticulum membrane. The enzyme 1-acyl-sn-glycerol-3-phosphate acyltransferase converts LPA into phosphatidic acid (1,2-diacyl-sn-glycerol 3-phosphate) by esterifying an acyl-group to the sn-2 position of the glycerol backbone. Next, magnesium-dependent phosphatidate phosphatase catalyzes the conversion of phosphatidic acid into diacylglycerol. Last, the enzyme diacylglycerol O-acyltransferase synthesizes triacylglycerol from diacylglycerol and a fatty acyl-CoA.

Pathway: De Novo Triacylglycerol Biosynthesis TG(22:5(4Z,7Z,10Z,13Z,16Z)/22:5(4Z,7Z,10Z,13Z,16Z)/22:6(4Z,7Z,10Z,13Z,16Z,19Z)) (SMP0092392, PW093413)